One subsystem of S46_minglc_871_04-11-2021 (andreas-wagner-uzh/community-assembly-2022), a genome-scale metabolic model of an organism or community that the file does not name: 3 reactions.
The model file names no subsystems; reactions are grouped by the subsystem or pathway that their identifiers have in BiGG, VMH, KEGG or MetaCyc, so a group may be only a fragment of its pathway.

1. Resorcinol,NADPH:oxogen oxidoreductase (2-hydroxylating)
   NADPH + O2 + H+ + Resorcin → H2O + NADP + Hydroxyquinol  (cytosol)

2. 1,2,4-trihydroxybenzene:NAD oxidoreductase
   NADH + H+ + Hydroxybenzoquinone → NAD + Hydroxyquinol  (cytosol)

3. rxn06711
   2-Chloro-5-oxo-2,5-dihydrofuran-2-acetate → Cl- + 4-Carboxymethylenebut-2-en-4-olide  (cytosol)

Subsystem: Chlorocyclohexane and chlorobenzene degradation